One subsystem of Path2Models BMID000000142573, a genome-scale metabolic model of Faecalibacterium prausnitzii L2-6: 2 reactions and 4 genes.
The model assigns no subsystems; reactions are grouped by the KEGG pathway of their KEGG reaction, so a group may be only a fragment of its pathway. Arrows are two-way because the pipeline did not curate directions.

1. butanoyl-CoA:acetyl-CoA C-butanoyltransferase, EC 2.3.1.155, 2.3.1.16, 2.3.1.9
   CoA + 3-oxohexanoyl-CoA <-> acetyl-CoA(4-) + butanoyl-CoA  (intracellular)
   Genes: FP2_20600
   KEGG R01177

2. Palmitoyl-CoA hydrolase, EC 3.1.2.2, 3.1.2.22
   H2O + palmitoyl-CoA <-> H(+) + palmitate + CoA  (intracellular)
   Genes: FP2_24500 or FP2_24510 or FP2_26770
   KEGG R01274

Subsystem: Fatty acid elongation